Pathway: Cyanoamino acid metabolism - Mycoplasmoides gallisepticum NC06_2006.080-5-2P
KEGG pathway mgn00460
Organism: Mycoplasmoides gallisepticum NC06_2006.080-5-2P (Prokaryotes > Bacteria > Mycoplasmatota > Mycoplasmoides)
The steps and any description are KEGG's general ones. This genome's genes are matched to them by orthology.
Class: Metabolism > Metabolism of other amino acids

Reactions
- L-Aspartate => L-Asparagine. ATP + L-Aspartate + Ammonia <=> AMP + Diphosphate + L-Asparagine (R00483, EC 6.3.1.1). Catalysed by aspartate--ammonia ligase: asnA (HFMG06NCA_4748).
- Glycine <=> L-Serine. 5,10-Methylenetetrahydrofolate + Glycine + H2O <=> Tetrahydrofolate + L-Serine (R00945, EC 2.1.2.1). Catalysed by glycine hydroxymethyltransferase: glyA (HFMG06NCA_2173).
